One subsystem of Path2Models BMID000000141659, a genome-scale metabolic model of Pseudoxanthomonas suwonensis (strain 11-1): 13 reactions and 13 genes.
The model assigns no subsystems; reactions are grouped by the KEGG pathway of their KEGG reaction, so a group may be only a fragment of its pathway. Arrows are two-way because the pipeline did not curate directions.

reaction | equation | compartment | EC | gene rule | PMID
R05146 | (KDO)2-(lauroyl)-lipid IVA + holo-[acyl-carrier protein] <=> a dodecanoyl-[acp] + (KDO)2-lipid IVA | intracellular | 2.3.1.- | Psesu_0428 or Psesu_2886 | -
CMP-3-deoxy-D-manno-oct-2-ulosonate:(KDO)-lipid IVA 3-deoxy-D-manno-oct-2-ulosonate transferase | H(+) + CMP + (KDO)2-lipid IVA <=> (KDO)-lipid IVA + CMP-3-deoxy-D-manno-octulosonate | intracellular | 2.4.99.13 | Psesu_0429 | -
CTP:3-deoxy-D-manno-octulosonate cytidylyltransferase | H(+) + diphosphate(3-) + CMP-3-deoxy-D-manno-octulosonate <=> CTP(3-) + 3-deoxy-D-manno-octulosonate | intracellular | 2.7.7.38 | Psesu_1320 | -
3-Deoxy-D-manno-octulosonate-8-phosphate 8-phosphohydrolase | phosphate + 3-deoxy-D-manno-octulosonate <=> 8-phosphonato-3-deoxy-D-manno-oct-2-ulosonate(3-) + H2O | intracellular | 3.1.3.45 | Psesu_1069 | -
phosphoenolpyruvate:D-arabinose-5-phosphate C-(1-carboxyvinyl)transferase (phosphate-hydrolysing, 2-carboxy-2-oxoethyl-forming) | D-arabinose 5-phosphate + H2O + phosphoenolpyruvate <=> 8-phosphonato-3-deoxy-D-manno-oct-2-ulosonate(3-) + phosphate | intracellular | 2.5.1.55, 4.1.2.16 | Psesu_2461 | -
CMP-3-deoxy-D-manno-oct-2-ulosonate:lipid IVA 3-deoxy-D-manno-oct-2-ulosonate transferase | H(+) + (KDO)-lipid IVA + CMP <=> lipid IVA(4-) + CMP-3-deoxy-D-manno-octulosonate | intracellular | 2.4.99.12 | Psesu_0429 | -
ATP:2,3,2',3'-tetrakis(3-hydroxytetradecanoyl)-D-glucosaminyl-beta-D-1,6-glucosaminyl-alpha-phosphate 4-O'-phosphotransferase | H(+) + lipid IVA(4-) + ADP <=> lipid A disaccharide + ATP | intracellular | 2.7.1.130 | Psesu_1319 | -
UDP-2,3-bis(3-hydroxytetradecanoyl)glucosamine:2,3-bis-(3-hydroxytetradecanoyl)-alpha-D-glucosaminyl-1-phosphate 2,3-bis(3-hydroxytetradecanoyl)-glucosaminyltransferase | H(+) + lipid A disaccharide + UDP <=> UDP-2,3-bis(3-hydroxytetradecanoyl)-D-glucosamine(2-) + lipid X(2-) | intracellular | 2.4.1.182 | Psesu_0787 | -
UDP-2,3-bis[(3R)-3-hydroxymyristoyl]-alpha-D-glucosamine 2,3-bis[(3R)-3-hydroxymyristoyl]-beta-D-glucosaminyl 1-phosphate phosphohydrolase | 2 H(+) + lipid X(2-) + UMP(2-) <=> UDP-2,3-bis(3-hydroxytetradecanoyl)-D-glucosamine(2-) + H2O | intracellular | 3.6.1.54 | Psesu_2256 | -
(3R)-3-hydroxymyristoyl-[acyl-carrier protein]:UDP-3-O-[(3R)-3-hydroxymyristoyl]-alpha-D-glucosamine N-acetyltransferase | UDP-2,3-bis(3-hydroxytetradecanoyl)-D-glucosamine(2-) + holo-[acyl-carrier protein] <=> (3R)-3-Hydroxytetradecanoyl-[acyl-carrier protein] + UDP-3-O-[(3R)-3-hydroxytetradecanoyl]-D-glucosamine(1-) | intracellular | 2.3.1.191 | Psesu_0790 | -
(R)-3-Hydroxytetradecanoly-[acyl-carrier-protein]:UDP-N-acetyl-glucosamine 3-O-(3-hydroxytetradecanoyl)transferase | UDP-3-O-[(3R)-3-hydroxytetradecanoyl]-N-acetyl-alpha-D-glucosamine + holo-[acyl-carrier protein] <=> (3R)-3-Hydroxytetradecanoyl-[acyl-carrier protein] + UDP-N-acetyl-alpha-D-glucosamine(2-) | intracellular | 2.3.1.129 | Psesu_0788 | -
UDP-3-O-[(3R)-3-hydroxymyristoyl]-N-acetylglucosamine amidohydrolase | H2O + UDP-3-O-[(3R)-3-hydroxytetradecanoyl]-N-acetyl-alpha-D-glucosamine <=> UDP-3-O-[(3R)-3-hydroxytetradecanoyl]-D-glucosamine(1-) + acetate | intracellular | 3.5.1.108 | Psesu_0645 | -
ATP:(KDO)-lipid IVA 3-deoxy-alpha-D-manno-oct-2-ulopyranose 4-phosphotransferase | H(+) + 4-phospho-(KDO)-lipid IVA + ADP <=> (KDO)-lipid IVA + ATP | intracellular | 2.7.1.166 | Psesu_2026 | -

Subsystem: Lipopolysaccharide biosynthesis